panAcinetobacter_lwoffii (opencobra/cobratoolbox): Peptide metabolism
Organism: Acinetobacter lwoffii WJ10621
18 reactions and 4 genes.

1. Hydrolysis of L-alanyl-L-aspartate (ALAASP1c)
   L-alanyl-L-aspartate + H2O ⇌ L-alanine + L-aspartate  (cytosol)
   Genes: (g.23426.CDS.2829 or g.23426.CDS.174) or g.23426.CDS.1278 or g.23426.CDS.760

2. Hydrolysis of L-alanyl-L-glutamine (ALAGLN1c)
   L-alanyl-L-glutamine + H2O ⇌ L-alanine + L-glutamine  (cytosol)
   Genes: (g.23426.CDS.174 or g.23426.CDS.2829) or g.23426.CDS.1278 or g.23426.CDS.760

3. Hydrolysis of L-alanyl-L-glutamate (ALAGLU1c)
   L-alanyl-L-glutamate + H2O ⇌ L-alanine + L-glutamate  (cytosol)
   Genes: (g.23426.CDS.174 or g.23426.CDS.2829) or g.23426.CDS.1278 or g.23426.CDS.760

4. Hydrolysis of L-alanylglycine (ALAGLY1c)
   L-alanylglycine + H2O ⇌ L-alanine + Glycine  (cytosol)
   Genes: (g.23426.CDS.2829 or g.23426.CDS.174) or g.23426.CDS.1278 or g.23426.CDS.760

5. Hydrolysis of L-alanyl-L-histidine (ALAHIS1c)
   L-alanyl-L-histidine + H2O ⇌ L-alanine + L-histidine  (cytosol)
   Genes: (g.23426.CDS.2829 or g.23426.CDS.174) or g.23426.CDS.1278 or g.23426.CDS.760

6. Hydrolysis of L-alanyl-L-leucine (ALALEU1c)
   L-alanyl-L-leucine + H2O ⇌ L-alanine + L-leucine  (cytosol)
   Genes: (g.23426.CDS.2829 or g.23426.CDS.174) or g.23426.CDS.1278 or g.23426.CDS.760

7. Hydrolysis of L-alanyl-L-threonine (ALATHR1c)
   L-alanyl-L-threonine + H2O ⇌ L-alanine + L-threonine  (cytosol)
   Genes: (g.23426.CDS.174 or g.23426.CDS.2829) or g.23426.CDS.1278 or g.23426.CDS.760

8. Hydrolysis of L-methionyl-L-alanine (METALA1c)
   H2O + L-methionyl-L-alanine ⇌ L-alanine + L-methionine  (cytosol)
   Genes: (g.23426.CDS.2829 or g.23426.CDS.174) or g.23426.CDS.1278 or g.23426.CDS.760

9. Hydrolysis of Glycyl-L-methionine (GLYMET1c)
   Glycyl-L-methionine + H2O ⇌ Glycine + L-methionine  (cytosol)
   Genes: (g.23426.CDS.174 or g.23426.CDS.2829) or g.23426.CDS.1278 or g.23426.CDS.760

10. Hydrolysis of Glycyl-L-asparagine (GLYASN1c)
   Glycyl-L-asparagine + H2O ⇌ L-asparagine + Glycine  (cytosol)
   Genes: (g.23426.CDS.2829 or g.23426.CDS.174) or g.23426.CDS.1278 or g.23426.CDS.760

11. Hydrolysis of Glycyl-L-aspartate (GLYASP1c)
   Glycyl-L-aspartate + H2O ⇌ L-aspartate + Glycine  (cytosol)
   Genes: (g.23426.CDS.2829 or g.23426.CDS.174) or g.23426.CDS.1278 or g.23426.CDS.760

12. Hydrolysis of Glycyl-L-glutamine (GLYGLN1c)
   Glycyl-L-glutamine + H2O ⇌ L-glutamine + Glycine  (cytosol)
   Genes: (g.23426.CDS.2829 or g.23426.CDS.174) or g.23426.CDS.1278 or g.23426.CDS.760

13. Hydrolysis of Glycyl-L-glutamate (GLYGLU1c)
   Glycyl-L-glutamate + H2O ⇌ L-glutamate + Glycine  (cytosol)
   Genes: (g.23426.CDS.174 or g.23426.CDS.2829) or g.23426.CDS.1278 or g.23426.CDS.760

14. Hydrolysis of Glycylleucine (GLYLEUHYDROc), EC 3.4.11.2
   Glycylleucine + H2O ⇌ Glycine + L-leucine  (cytosol)
   Genes: (g.23426.CDS.174 or g.23426.CDS.2829) or g.23426.CDS.1278 or g.23426.CDS.760

15. Hydrolysis of Glycylphenylalanine (GLYPHEHYc), EC 3.4.11.2, 3.4.13
   Glycylphenylalanine + H2O ⇌ Glycine + L-phenylalanine  (cytosol)
   Genes: (g.23426.CDS.174 or g.23426.CDS.2829) or g.23426.CDS.1278 or g.23426.CDS.760

16. Hydrolysis of Prolylglycine (GLYPROPRO1c), EC 3.4.13.18
   Glycylproline + H2O ⇌ Glycine + L-proline  (cytosol)
   Genes: (g.23426.CDS.174 or g.23426.CDS.2829) or g.23426.CDS.1278 or g.23426.CDS.760

17. Hydrolysis of Glycyl-L-tyrosine (GLYTYR1c)
   Glycyl-L-tyrosine + H2O ⇌ Glycine + L-tyrosine  (cytosol)
   Genes: (g.23426.CDS.2829 or g.23426.CDS.174) or g.23426.CDS.1278 or g.23426.CDS.760

18. Gly-Cys aminopeptidase (AMPTASEGC)
   Gly-Cys + H2O → L-cysteine + Glycine  (cytosol)
   Genes: (g.23426.CDS.174 or g.23426.CDS.2829) or g.23426.CDS.1278 or g.23426.CDS.760